A KEGG organism pathway
Organism: Acinetobacter baumannii BJAB0868 (Prokaryotes > Bacteria > other Gammaproteobacteria > Acinetobacter)
Derived from the reference map by orthology, which does not show that the pathway is active here.
Only part of this genome's gene assignments is listed here.

Reaction sequence 1:
1) Phosphoenolpyruvate + CO2 => Oxaloacetate. Orthophosphate + Oxaloacetate <=> H2O + Phosphoenolpyruvate + CO2 (R00345, EC 4.1.1.31). Catalysed by phosphoenolpyruvate carboxylase: BJAB0868_03698.
2) Oxaloacetate => (S)-Malate. (S)-Malate + NAD+ <=> Oxaloacetate + NADH + H+ (R00342, EC 1.1.1.37). Catalysed by malate dehydrogenase: BJAB0868_03267.

Reaction sequence 2 (genes listed for only part of it):
1) CO2 + D-Ribulose 1,5-bisphosphate => 3-Phospho-D-glycerate. Reaction R00024.
2) 3-Phospho-D-glycerate => 3-Phospho-D-glyceroyl phosphate. ATP + 3-Phospho-D-glycerate <=> ADP + 3-Phospho-D-glyceroyl phosphate (R01512, EC 2.7.2.3). Catalysed by phosphoglycerate kinase: BJAB0868_01713.
3) 3-Phospho-D-glyceroyl phosphate => D-Glyceraldehyde 3-phosphate. D-Glyceraldehyde 3-phosphate + Orthophosphate + NAD+ <=> 3-Phospho-D-glyceroyl phosphate + NADH + H+ (R01061, EC 1.2.1.12). Catalysed by glyceraldehyde 3-phosphate dehydrogenase (phosphorylating): BJAB0868_01271, BJAB0868_02748.
4) D-Glyceraldehyde 3-phosphate <=> Glycerone phosphate (R01015, EC 5.3.1.1). Catalysed by triosephosphate isomerase (TIM): BJAB0868_00393.
5) D-Glyceraldehyde 3-phosphate + Glycerone phosphate => D-Fructose 1,6-bisphosphate. D-Fructose 1,6-bisphosphate <=> Glycerone phosphate + D-Glyceraldehyde 3-phosphate (R01068, EC 4.1.2.13). Catalysed by fructose-bisphosphate aldolase, class II: BJAB0868_01715.
6) D-Fructose 1,6-bisphosphate => D-Fructose 6-phosphate. D-Fructose 1,6-bisphosphate + H2O <=> D-Fructose 6-phosphate + Orthophosphate (R00762, EC 3.1.3.11). Catalysed by fructose-1,6-bisphosphatase I: BJAB0868_02809.
7) D-Fructose 6-phosphate + D-Glyceraldehyde 3-phosphate <=> D-Erythrose 4-phosphate + D-Xylulose 5-phosphate (R01067, EC 2.2.1.1). Catalysed by transketolase: BJAB0868_01080, BJAB0868_01081, BJAB0868_01685.
8) D-Erythrose 4-phosphate + Glycerone phosphate => Sedoheptulose 1,7-bisphosphate. Sedoheptulose 1,7-bisphosphate <=> Glycerone phosphate + D-Erythrose 4-phosphate (R01829, EC 4.1.2.13). Catalysed by fructose-bisphosphate aldolase, class II: BJAB0868_01715.
9) From the product of step 7: D-Erythrose 4-phosphate + D-Fructose 6-phosphate => Sedoheptulose 7-phosphate + D-Glyceraldehyde 3-phosphate. Sedoheptulose 7-phosphate + D-Glyceraldehyde 3-phosphate <=> D-Erythrose 4-phosphate + D-Fructose 6-phosphate (R08575, EC 2.2.1.2). Catalysed by transaldolase: BJAB0868_02297.
10) From the product of step 8: Sedoheptulose 1,7-bisphosphate => Sedoheptulose 7-phosphate. Reaction R01845.
11) Sedoheptulose 7-phosphate + D-Glyceraldehyde 3-phosphate <=> D-Ribose 5-phosphate + D-Xylulose 5-phosphate (R01641, EC 2.2.1.1). Catalysed by transketolase: BJAB0868_01080, BJAB0868_01081, BJAB0868_01685.
12) D-Ribose 5-phosphate <=> D-Ribulose 5-phosphate (R01056, EC 5.3.1.6). Catalysed by ribose 5-phosphate isomerase A: BJAB0868_02165.
13) From the product of step 11: D-Xylulose 5-phosphate => D-Ribulose 5-phosphate. D-Ribulose 5-phosphate <=> D-Xylulose 5-phosphate (R01529, EC 5.1.3.1). Catalysed by ribulose-phosphate 3-epimerase: BJAB0868_00706.
14) D-Ribulose 5-phosphate => D-Ribulose 1,5-bisphosphate. Reaction R01523.

Further reactions:
(S)-Malate <=> Pyruvate + CO2. (S)-Malate + NADP+ <=> Pyruvate + CO2 + NADPH + H+ (R00216, EC 1.1.1.40). Catalysed by malate dehydrogenase (oxaloacetate-decarboxylating)(NADP+): BJAB0868_02579.

The pathway described above: Carbon fixation in photosynthetic organisms - Acinetobacter baumannii BJAB0868
KEGG pathway abaj00710
Class: Metabolism > Energy metabolism

Modules complete in this genome:
CAM (Crassulacean acid metabolism), dark (M00168)
